1288121.0 (lanl/friendlyNets): Valine, leucine and isoleucine degradation
Organism: Alistipes senegalensis
6 reactions and 4 genes.
The model file names no subsystems; reactions are grouped by the subsystem or pathway that their identifiers have in BiGG, VMH, KEGG or MetaCyc, so a group may be only a fragment of its pathway.

reaction | equation | compartment | EC | gene rule | PMID
L-Isoleucine:2-oxoglutarate aminotransferase | L-Isoleucine + 2-Oxoglutarate ⇌ 3MOP + L-Glutamate | cytosol | 2.6.1.42 | UEA85858.1 | -
L-Valine:2-oxoglutarate aminotransferase | L-Valine + 2-Oxoglutarate ⇌ L-Glutamate + 3-Methyl-2-oxobutanoate | cytosol | 2.6.1.42, 2.6.1.6 | UEA85858.1 | -
L-Leucine:2-oxoglutarate aminotransferase | 2-Oxoglutarate + L-Leucine ⇌ 4MOP + L-Glutamate | cytosol | 2.6.1.42, 2.6.1.6, 2.6.1.67 | UEA85858.1 | -
Methylmalonyl-CoA epimerase | L-methylmalonyl-CoA ⇌ D-methylmalonyl-CoA | cytosol | 5.1.99.1 | UEA87555.1 | -
(R)-Methylmalonyl-CoA CoA-carbonylmutase | L-methylmalonyl-CoA ⇌ Succinyl-CoA | cytosol | 5.4.99.2 | UEA86723.1 or UEA86722.1 | -
Propanoyl-CoA:carbon-dioxide ligase (ADP-forming) | ATP + Propionyl-CoA + H2CO3 → ADP + Phosphate + H+ + D-methylmalonyl-CoA | cytosol | 6.4.1.3 | - | -

Genes: UEA85858.1, UEA87555.1, UEA86723.1, UEA86722.1